One subsystem of Mada106 (Talon-Jost/SynCom), a genome-scale metabolic model of an organism or community that the file does not name: 44 reactions and 6 genes.

1. Succinate:CoA ligase (ADP-forming), EC 6.2.1.5
   ATP + CoA + Succinate <-> Phosphate + ADP + Succinyl-CoA  (cytosol)
   Genes: gnl_DSMZ_unitig_0_quiver_consensus_2429288_2428407 and gnl_DSMZ_unitig_0_quiver_consensus_2430488_2429346

2. Succinyl-CoA:acetyl-CoA C-acyltransferase, EC 2.3.1.9, 2.3.1.16
   CoA + 3-Oxoadipyl-CoA -> Acetyl-CoA + Succinyl-CoA  (cytosol)
   Genes: gnl_DSMZ_unitig_0_quiver_consensus_1456255_1457514 or gnl_DSMZ_unitig_0_quiver_consensus_2229361_2230407

3. (S)-3-Hydroxybutanoyl-CoA:NAD+ oxidoreductase, EC 1.1.1.35
   NAD + (S)-3-Hydroxybutyryl-CoA <-> H+ + NADH + Acetoacetyl-CoA  (cytosol)
   Genes: gnl_DSMZ_unitig_0_quiver_consensus_41105_43258

4. Itaconate:CoA ligase (ADP-forming), EC 6.2.1.5
   H+ + ATP + CoA + Itaconate <-> Phosphate + ADP + Itaconyl-CoA  (cytosol)
   Genes: gnl_DSMZ_unitig_0_quiver_consensus_2429288_2428407 and gnl_DSMZ_unitig_0_quiver_consensus_2430488_2429346

5. 3-Hydroxypropionyl-CoA hydro-lyase, EC 4.2.1.17
   3-Hydroxypropanoyl-CoA <-> H2O + Acrylyl-CoA  (cytosol)
   Genes: gnl_DSMZ_unitig_0_quiver_consensus_41105_43258 or gnl_DSMZ_unitig_0_quiver_consensus_695741_694884

6. 3-Hydroxyisopentyl-CoA hydro-lyase, EC 4.2.1.17
   3-Hydroxyisovaleryl-CoA <-> H2O + H+ + Dimethylacryloyl-CoA  (cytosol)
   Genes: gnl_DSMZ_unitig_0_quiver_consensus_41105_43258

7. (S)-3-Hydroxydodecanoyl-CoA hydro-lyase, EC 4.2.1.17
   (S)-3-Hydroxydodecanoyl-CoA <-> H2O + (2E)-Dodecenoyl-CoA  (cytosol)
   Genes: gnl_DSMZ_unitig_0_quiver_consensus_41105_43258

8. (2S,3S)-3-Hydroxy-2-methylbutanoyl-CoA hydro-liase, EC 4.2.1.17
   2-methyl-3-hydroxy-butyryl-CoA <-> H2O + Tiglyl-CoA  (cytosol)
   Genes: gnl_DSMZ_unitig_0_quiver_consensus_41105_43258

9. Enoyl-CoA-hydratase-1, EC 4.2.1.17
   H2O + H+ + Tiglyl-CoA <-> 3-Hydroxy-2-methyl-butyryl-CoA  (cytosol)
   Genes: gnl_DSMZ_unitig_0_quiver_consensus_41105_43258

10. (S)-3-Hydroxyisobutyryl-CoA hydro-lyase, EC 4.2.1.17
   H2O + Methacrylyl-CoA <-> (S)-3-Hydroxyisobutyryl-CoA  (cytosol)
   Genes: gnl_DSMZ_unitig_0_quiver_consensus_41105_43258

11. (S)-3-Hydroxyhexadecanoyl-CoA:NAD+ oxidoreductase, EC 1.1.1.35
   NAD + (S)-3-Hydroxyhexadecanoyl-CoA <-> H+ + NADH + 3-Oxopalmitoyl-CoA  (cytosol)
   Genes: gnl_DSMZ_unitig_0_quiver_consensus_41105_43258

12. (S)-3-Hydroxyhexadecanoyl-CoA hydro-lyase, EC 4.2.1.17
   (S)-3-Hydroxyhexadecanoyl-CoA <-> H2O + (2E)-Hexadecenoyl-CoA  (cytosol)
   Genes: gnl_DSMZ_unitig_0_quiver_consensus_41105_43258

13. (S)-3-Hydroxydodecanoyl-CoA:NAD+ oxidoreductase, EC 1.1.1.35
   NAD + (S)-3-Hydroxydodecanoyl-CoA <-> H+ + NADH + 3-Oxododecanoyl-CoA  (cytosol)
   Genes: gnl_DSMZ_unitig_0_quiver_consensus_41105_43258

14. (S)-Hydroxydecanoyl-CoA:NAD+ oxidoreductase, EC 1.1.1.35
   NAD + (S)-Hydroxydecanoyl-CoA <-> H+ + NADH + 3-Oxodecanoyl-CoA  (cytosol)
   Genes: gnl_DSMZ_unitig_0_quiver_consensus_41105_43258

15. (S)-Hydroxydecanoyl-CoA hydro-lyase, EC 4.2.1.17
   (S)-Hydroxydecanoyl-CoA <-> H2O + (2E)-Decenoyl-CoA  (cytosol)
   Genes: gnl_DSMZ_unitig_0_quiver_consensus_41105_43258

16. (S)-Hydroxyoctanoyl-CoA:NAD+ oxidoreductase, EC 1.1.1.35
   NAD + (S)-Hydroxyoctanoyl-CoA <-> H+ + NADH + 3-Oxooctanoyl-CoA  (cytosol)
   Genes: gnl_DSMZ_unitig_0_quiver_consensus_41105_43258

17. (S)-Hydroxyoctanoyl-CoA hydro-lyase, EC 4.2.1.17
   (S)-Hydroxyoctanoyl-CoA <-> H2O + (2E)-Octenoyl-CoA  (cytosol)
   Genes: gnl_DSMZ_unitig_0_quiver_consensus_41105_43258

18. (S)-Hydroxyhexanoyl-CoA:NAD+ oxidoreductase, EC 1.1.1.35
   NAD + (S)-Hydroxyhexanoyl-CoA <-> H+ + NADH + 3-Oxohexanoyl-CoA  (cytosol)
   Genes: gnl_DSMZ_unitig_0_quiver_consensus_41105_43258

19. (S)-Hydroxyhexanoyl-CoA hydro-lyase, EC 4.2.1.17
   (S)-Hydroxyhexanoyl-CoA <-> H2O + (2E)-Hexenoyl-CoA  (cytosol)
   Genes: gnl_DSMZ_unitig_0_quiver_consensus_41105_43258

20. 3alpha,7alpha,24-trihydroxy-5beta-cholestanoyl-CoA:NAD+ oxidoreductase, EC 1.1.1.35
   NAD + 3alpha,7alpha,24-Trihydroxy-5beta-cholestanoyl-CoA <-> H+ + NADH + 3alpha,7alpha-Dihydroxy-5beta-24-oxocholestanoyl-CoA  (cytosol)
   Genes: gnl_DSMZ_unitig_0_quiver_consensus_41105_43258

21. 3alpha,7alpha,12alpha,24-tetrahydroxy-5beta-cholestanoyl-CoA:NAD+ oxidoreductase, EC 1.1.1.35
   NAD + 3alpha,7alpha,12alpha,24-Tetrahydroxy-5beta-cholestanoyl-CoA <-> H+ + NADH + 3alpha,7alpha,12alpha-Trihydroxy-5beta-24-oxocholestanoyl-CoA  (cytosol)
   Genes: gnl_DSMZ_unitig_0_quiver_consensus_41105_43258

22. 3alpha,7alpha,12alpha,24-tetrahydroxy-5beta-cholestanoyl-CoA:NAD+ oxidoreductase, EC 1.1.1.35
   NAD + (24R,25R)-3alpha,7alpha,12alpha,24-Tetrahydroxy-5beta-cholestan-26- oyl-CoA <-> H+ + NADH + 3alpha,7alpha,12alpha-Trihydroxy-5beta-24-oxocholestanoyl-CoA  (cytosol)
   Genes: gnl_DSMZ_unitig_0_quiver_consensus_41105_43258

23. (3S)-3-Hydroxyacyl-CoA:NAD+ oxidoreductase, EC 1.1.1.35
   NAD + (Hydroxymethylphenyl)succinyl-CoA <-> H+ + NADH + Benzoylsuccinyl-CoA  (cytosol)
   Genes: gnl_DSMZ_unitig_0_quiver_consensus_41105_43258

24. cis-2-Methyl-5-isopropylhexa-2,5-dienoyl-CoA hydro-lyase, EC 4.2.1.17
   H2O + cis-2-Methyl-5-isopropylhexa-2,5-dienoyl-CoA <-> 3-Hydroxy-2,6-dimethyl-5-methylene-heptanoyl-CoA  (cytosol)
   Genes: gnl_DSMZ_unitig_0_quiver_consensus_41105_43258

25. trans-2-Methyl-5-isopropylhexa-2,5-dienoyl-CoA hydro-lyase, EC 4.2.1.17
   H2O + trans-2-Methyl-5-isopropylhexa-2,5-dienoyl-CoA <-> 3-Hydroxy-2,6-dimethyl-5-methylene-heptanoyl-CoA  (cytosol)
   Genes: gnl_DSMZ_unitig_0_quiver_consensus_41105_43258

26. (S)-3-hydroxyacyl-CoA:NAD+ oxidoreductase, EC 1.1.1.35
   H+ + NADH + 3-Oxoadipyl-CoA -> NAD + (3S)-3-Hydroxyadipyl-CoA  (cytosol)
   Genes: gnl_DSMZ_unitig_0_quiver_consensus_41105_43258

27. (3S)-3-hydroxyacyl-CoA hydro-lyase, EC 4.2.1.17
   H2O + 5-Carboxy-2-pentenoyl-CoA <-> H+ + (3S)-3-Hydroxyadipyl-CoA  (cytosol)
   Genes: gnl_DSMZ_unitig_0_quiver_consensus_41105_43258

28. (3S)-3-Hydroxyacyl-CoA:NAD+ oxidoreductase, EC 1.1.1.35
   NAD + (S)-3-Hydroxyacyl-CoA <-> H+ + NADH + 3-Oxoacyl-CoA  (cytosol)
   Genes: gnl_DSMZ_unitig_0_quiver_consensus_41105_43258

29. (3S)-3-Hydroxyacyl-CoA hydro-lyase, EC 4.2.1.17
   (S)-3-Hydroxyacyl-CoA <-> H2O + trans-2-Enoyl-CoA  (cytosol)
   Genes: gnl_DSMZ_unitig_0_quiver_consensus_41105_43258

30. (3R)-3-Hydroxyacyl-CoA hydro-lyase, EC 4.2.1.17
   (R)-3-Hydroxyacyl-CoA <-> H2O + cis-2,3-Dehydroacyl-CoA  (cytosol)
   Genes: gnl_DSMZ_unitig_0_quiver_consensus_41105_43258

31. (S)-3-Hydroxytetradecanoyl-CoA:NAD+ oxidoreductase, EC 1.1.1.35
   H+ + NADH + 3-Oxotetradecanoyl-CoA -> NAD + (S)-3-Hydroxytetradecanoyl-CoA  (cytosol)
   Genes: gnl_DSMZ_unitig_0_quiver_consensus_41105_43258

32. (S)-3-Hydroxytetradecanoyl-CoA hydro-lyase, EC 4.2.1.17
   (S)-3-Hydroxytetradecanoyl-CoA <-> H2O + (2E)-Tetradecenoyl-CoA  (cytosol)
   Genes: gnl_DSMZ_unitig_0_quiver_consensus_41105_43258

33. rxn07679, EC 4.2.1.17
   3-Hydroxy-OPC8-CoA <-> H2O + trans-2-Enoyl-OPC8-CoA  (cytosol)
   Genes: gnl_DSMZ_unitig_0_quiver_consensus_41105_43258

34. rxn07680, EC 1.1.1.35
   NAD + 3-Hydroxy-OPC8-CoA <-> H+ + NADH + 3-Oxo-OPC8-CoA  (cytosol)
   Genes: gnl_DSMZ_unitig_0_quiver_consensus_41105_43258

35. rxn07683, EC 4.2.1.17
   3-Hydroxy-OPC6-CoA <-> H2O + trans-2-Enoyl-OPC6-CoA  (cytosol)
   Genes: gnl_DSMZ_unitig_0_quiver_consensus_41105_43258

36. rxn07684, EC 1.1.1.35
   NAD + 3-Hydroxy-OPC6-CoA <-> H+ + NADH + 3-Oxo-OPC6-CoA  (cytosol)
   Genes: gnl_DSMZ_unitig_0_quiver_consensus_41105_43258

37. rxn07687, EC 4.2.1.17
   3-Hydroxy-OPC4-CoA <-> H2O + trans-2-Enoyl-OPC4-CoA  (cytosol)
   Genes: gnl_DSMZ_unitig_0_quiver_consensus_41105_43258

38. rxn07688, EC 1.1.1.35
   NAD + 3-Hydroxy-OPC4-CoA <-> H+ + NADH + 3-Oxo-OPC4-CoA  (cytosol)
   Genes: gnl_DSMZ_unitig_0_quiver_consensus_41105_43258

39. 3-hydroxy-5-methylhex-4-enoyl-CoA hydro-lyase, EC 4.2.1.17
   H2O + (2E)-5-Methylhexa-2,4-dienoyl-CoA <-> 3-Hydroxy-5-methylhex-4-enoyl-CoA  (cytosol)
   Genes: gnl_DSMZ_unitig_0_quiver_consensus_41105_43258

40. 3-hydroxy-5-methylhex-4-enoyl-CoA:NAD+ oxidoreductase, EC 1.1.1.35
   NAD + 3-Hydroxy-5-methylhex-4-enoyl-CoA <-> H+ + NADH + 5-Methyl-3-oxo-4-hexenoyl-CoA  (cytosol)
   Genes: gnl_DSMZ_unitig_0_quiver_consensus_41105_43258

41. 3-hydroxyacyl-CoA dehydratase (3-hydroxyoctadecanoyl-CoA), EC 4.2.1.17
   (S)-3-Hydroxyoctadecanoyl-CoA <-> H2O + (2E)-Octadecenoyl-CoA  (cytosol)
   Genes: gnl_DSMZ_unitig_0_quiver_consensus_41105_43258

42. 3-hydroxyacyl-CoA dehydrogenase (3-oxooctadecanoyl-CoA), EC 1.1.1.35
   NAD + (S)-3-Hydroxyoctadecanoyl-CoA -> H+ + NADH + 3-Oxostearoyl-CoA  (cytosol)
   Genes: gnl_DSMZ_unitig_0_quiver_consensus_41105_43258

43. Enoyl-CoA hydratase, EC 4.2.1.17
   H2O + H+ + Methacrylyl-CoA <-> 3-Hydroxyisobutyryl-CoA  (cytosol)
   Genes: gnl_DSMZ_unitig_0_quiver_consensus_41105_43258

44. 3-Hydroxy-2-methylpropanoate:NAD+ oxidoreductase, EC 1.1.1.35
   NAD + (2R)-3-hydroxy-2-methylpropanoate <-> H+ + NADH + (2S)-2-methyl-3-oxopropanoate  (cytosol)
   Genes: gnl_DSMZ_unitig_0_quiver_consensus_41105_43258

Genes: gnl_DSMZ_unitig_0_quiver_consensus_2429288_2428407, gnl_DSMZ_unitig_0_quiver_consensus_2430488_2429346, gnl_DSMZ_unitig_0_quiver_consensus_1456255_1457514, gnl_DSMZ_unitig_0_quiver_consensus_2229361_2230407, gnl_DSMZ_unitig_0_quiver_consensus_41105_43258, gnl_DSMZ_unitig_0_quiver_consensus_695741_694884

Subsystem: adipate biosynthesis